# Biosynthesis of amino acids - Pseudomonas sp. NBB
KEGG pathway psnd01230
Organism: Pseudomonas sp. NBB (Prokaryotes > Bacteria > other Gammaproteobacteria > Pseudomonas)
Projected from a reference pathway through KEGG orthologs, so not all of it need apply to this organism.
Only part of this genome's gene assignments is listed here.
Class: Pathway map

Lysine biosynthesis, succinyl-DAP pathway, aspartate => lysine (module M00016, complete in this genome):
1) L-Aspartate => 4-Phospho-L-aspartate. Reaction R00480.
2) 4-Phospho-L-aspartate => L-Aspartate 4-semialdehyde. L-Aspartate 4-semialdehyde + Orthophosphate + NADP+ <=> 4-Phospho-L-aspartate + NADPH + H+ (R02291, EC 1.2.1.11). Catalysed by aspartate-semialdehyde dehydrogenase: asd (NY023_08225).
3) L-Aspartate 4-semialdehyde => (2S,4S)-4-Hydroxy-2,3,4,5-tetrahydrodipicolinate. Reaction R10147.
4) (2S,4S)-4-Hydroxy-2,3,4,5-tetrahydrodipicolinate => 2,3,4,5-Tetrahydrodipicolinate. 2,3,4,5-Tetrahydrodipicolinate + NAD+ + H2O <=> (2S,4S)-4-Hydroxy-2,3,4,5-tetrahydrodipicolinate + NADH + H+ (R04198, EC 1.17.1.8). Catalysed by 4-hydroxy-tetrahydrodipicolinate reductase: dapB (NY023_23980). Alternatively: 2,3,4,5-Tetrahydrodipicolinate + NADP+ + H2O <=> (2S,4S)-4-Hydroxy-2,3,4,5-tetrahydrodipicolinate + NADPH + H+ (R04199, EC 1.17.1.8). Catalysed by 4-hydroxy-tetrahydrodipicolinate reductase: dapB.
5) 2,3,4,5-Tetrahydrodipicolinate => N-Succinyl-2-L-amino-6-oxoheptanedioate. Succinyl-CoA + 2,3,4,5-Tetrahydrodipicolinate + H2O <=> CoA + N-Succinyl-2-L-amino-6-oxoheptanedioate (R04365, EC 2.3.1.117). Catalysed by 2,3,4,5-tetrahydropyridine-2,6-dicarboxylate N-succinyltransferase: dapD (NY023_06065).
6) N-Succinyl-2-L-amino-6-oxoheptanedioate => N-Succinyl-LL-2,6-diaminoheptanedioate. Reaction R04475.
7) N-Succinyl-LL-2,6-diaminoheptanedioate => LL-2,6-Diaminoheptanedioate. N-Succinyl-LL-2,6-diaminoheptanedioate + H2O <=> Succinate + LL-2,6-Diaminoheptanedioate (R02734, EC 3.5.1.18). Catalysed by succinyl-diaminopimelate desuccinylase: dapE (NY023_06040).
8) LL-2,6-Diaminoheptanedioate <=> meso-2,6-Diaminoheptanedioate (R02735, EC 5.1.1.7). Catalysed by diaminopimelate epimerase: dapF (NY023_26590).
9) meso-2,6-Diaminoheptanedioate => L-Lysine. Reaction R00451.

Citrate cycle, first carbon oxidation, oxaloacetate => 2-oxoglutarate (module M00010, complete in this genome):
1) Oxaloacetate + Acetyl-CoA => Citrate. Citrate + CoA <=> Acetyl-CoA + H2O + Oxaloacetate (R00351, EC 2.3.3.5). Catalysed by 2-methylcitrate synthase: prpC (NY023_10030), prpC (NY023_12500).
2) Citrate => Isocitrate. Citrate <=> cis-Aconitate + H2O (R01325, EC 4.2.1.3). Catalysed by aconitate hydratase 2 / 2-methylisocitrate dehydratase: acnB (NY023_10050), acnB (NY023_12510). Then: Isocitrate <=> cis-Aconitate + H2O (R01900, EC 4.2.1.3). Catalysed by aconitate hydratase 2 / 2-methylisocitrate dehydratase: acnB. Alternatively: Citrate <=> Isocitrate (R01324, EC 4.2.1.3). Catalysed by aconitate hydratase 2 / 2-methylisocitrate dehydratase: acnB.
3) Isocitrate => 2-Oxoglutarate. Reaction R01899 then R00268 or R00267 or R00709.

Ornithine biosynthesis, glutamate => ornithine (module M00028, partly present):
1) L-Glutamate => N-Acetyl-L-glutamate. Acetyl-CoA + L-Glutamate <=> CoA + N-Acetyl-L-glutamate (R00259, EC 2.3.1.1). Catalysed by amino-acid N-acetyltransferase: argA (NY023_26365).
2) N-Acetyl-L-glutamate => N-Acetyl-L-glutamate 5-phosphate. ATP + N-Acetyl-L-glutamate <=> ADP + N-Acetyl-L-glutamate 5-phosphate (R02649, EC 2.7.2.8). Catalysed by acetylglutamate kinase: argB (NY023_26875).
3) N-Acetyl-L-glutamate 5-phosphate => N-Acetyl-L-glutamate 5-semialdehyde. N-Acetyl-L-glutamate 5-semialdehyde + Orthophosphate + NADP+ <=> N-Acetyl-L-glutamate 5-phosphate + NADPH + H+ (R03443, EC 1.2.1.38). Catalysed by N-acetyl-gamma-glutamyl-phosphate reductase: argC (NY023_02175), argC (NY023_16350).
4) N-Acetyl-L-glutamate 5-semialdehyde => N-Acetylornithine. Reaction R02283.
5) N-Acetylornithine => L-Ornithine. Reaction R00669 or R02282.

Serine biosynthesis, glycerate-3P => serine (module M00020, partly present):
1) 3-Phospho-D-glycerate <=> 3-Phosphonooxypyruvate. Reaction R01513.
2) 3-Phosphonooxypyruvate <=> O-Phospho-L-serine. O-Phospho-L-serine + 2-Oxoglutarate <=> 3-Phosphonooxypyruvate + L-Glutamate (R04173, EC 2.6.1.52). Catalysed by phosphoserine aminotransferase: serC (NY023_07285).
3) O-Phospho-L-serine => L-Serine. O-Phospho-L-serine + H2O <=> L-Serine + Orthophosphate (R00582, EC 3.1.3.3). Catalysed by phosphoserine phosphatase: serB (NY023_24905).

Further reactions:
- Pyruvate => (S)-2-Acetolactate. (S)-2-Acetolactate + CO2 <=> 2 Pyruvate (R00226, EC 2.2.1.6). Catalysed by acetolactate synthase I/III small subunit: ilvN (NY023_23725).
- 2-Oxobutanoate => (S)-2-Aceto-2-hydroxybutanoate. Pyruvate + 2-Oxobutanoate <=> (S)-2-Aceto-2-hydroxybutanoate + CO2 (R08648, EC 2.2.1.6). Catalysed by acetolactate synthase I/III small subunit: ilvN.
- L-Homocysteine => L-Methionine. 5-Methyltetrahydropteroyltri-L-glutamate + L-Homocysteine <=> Tetrahydropteroyltri-L-glutamate + L-Methionine (R04405, EC 2.1.1.14). Catalysed by 5-methyltetrahydropteroyltriglutamate--homocysteine methyltransferase: metE (NY023_23420).
- N-(L-Arginino)succinate => L-Arginine + Fumarate. N-(L-Arginino)succinate <=> Fumarate + L-Arginine (R01086, EC 4.3.2.1). Catalysed by argininosuccinate lyase: argH (NY023_00795).
- 2-Dehydro-3-deoxy-D-arabino-heptonate 7-phosphate => 3-Dehydroquinate. 2-Dehydro-3-deoxy-D-arabino-heptonate 7-phosphate <=> 3-Dehydroquinate + Orthophosphate (R03083, EC 4.2.3.4). Catalysed by 3-dehydroquinate synthase: aroB (NY023_25780).
- 3-Dehydroquinate => 3-Dehydroshikimate. 3-Dehydroquinate <=> 3-Dehydroshikimate + H2O (R03084, EC 4.2.1.10). Catalysed by 3-dehydroquinate dehydratase II: aroQ (NY023_02850), aroQ (NY023_10410).
- Glycerone phosphate <=> D-Glyceraldehyde 3-phosphate. D-Glyceraldehyde 3-phosphate <=> Glycerone phosphate (R01015, EC 5.3.1.1). Catalysed by triosephosphate isomerase (TIM): tpiA (NY023_23930).
- Phosphoenolpyruvate => Pyruvate. ATP + Pyruvate <=> ADP + Phosphoenolpyruvate (R00200, EC 2.7.1.40). Catalysed by pyruvate kinase: pyk (NY023_19450), pyk (NY023_22540).
- L-Threonine => 2-Oxobutanoate. L-Threonine <=> 2-Oxobutanoate + Ammonia (R00996, EC 4.3.1.19). Catalysed by threonine dehydratase: eutB (NY023_03680), ilvA (NY023_15325), ilvA (NY023_26150).
- L-Methionine => S-Adenosyl-L-methionine. Orthophosphate + Diphosphate + S-Adenosyl-L-methionine <=> ATP + L-Methionine + H2O (R00177, EC 2.5.1.6). Catalysed by S-adenosylmethionine synthetase: metK (NY023_25220).
- Chorismate => Anthranilate. Chorismate + Ammonia <=> Anthranilate + Pyruvate + H2O (R00985, EC 4.1.3.27). Catalysed by anthranilate synthase component I: trpE (NY023_02100).
- Chorismate => Anthranilate. Chorismate + L-Glutamine <=> Anthranilate + Pyruvate + L-Glutamate (R00986, EC 4.1.3.27). Catalysed by anthranilate synthase component I: trpE.
- D-Ribulose 5-phosphate <=> D-Ribose 5-phosphate. D-Ribose 5-phosphate <=> D-Ribulose 5-phosphate (R01056, EC 5.3.1.6). Catalysed by ribose 5-phosphate isomerase A: rpiA (NY023_26155).
- L-Glutamate => L-Glutamyl 5-phosphate. ATP + L-Glutamate <=> ADP + L-Glutamyl 5-phosphate (R00239, EC 2.7.2.11). Catalysed by glutamate 5-kinase: proB (NY023_03530).
- (R)-2-Methylmalate => 2-Methylmaleate. (R)-2-Methylmalate <=> 2-Methylmaleate + H2O (R03896, EC 4.2.1.35). Catalysed by 3-isopropylmalate/(R)-2-methylmalate dehydratase small subunit: leuD (NY023_08210).
- 2-Methylmaleate => D-erythro-3-Methylmalate. 2-Methylmaleate + H2O <=> D-erythro-3-Methylmalate (R03898, EC 4.2.1.35). Catalysed by 3-isopropylmalate/(R)-2-methylmalate dehydratase small subunit: leuD.
- D-erythro-3-Methylmalate => 2-Oxobutanoate. 2-Oxobutanoate + CO2 + NADH + H+ <=> D-erythro-3-Methylmalate + NAD+ (R00994, EC 1.1.1.85). Catalysed by 3-isopropylmalate dehydrogenase: leuB (NY023_08220).
- Chorismate <=> Prephenate (R01715, EC 5.4.99.5). Catalysed by chorismate mutase / prephenate dehydratase: pheA (NY023_07290).
- Prephenate => Phenylpyruvate. Prephenate <=> Phenylpyruvate + H2O + CO2 (R01373, EC 4.2.1.51). Catalysed by chorismate mutase / prephenate dehydratase: pheA.
- Phenylpyruvate => L-Phenylalanine. L-Phenylalanine + 2-Oxoglutarate <=> Phenylpyruvate + L-Glutamate (R00694, EC 2.6.1.9). Catalysed by histidinol-phosphate aminotransferase: hisC (NY023_05100).
- 3-(4-Hydroxyphenyl)pyruvate => L-Tyrosine. L-Tyrosine + 2-Oxoglutarate <=> 3-(4-Hydroxyphenyl)pyruvate + L-Glutamate (R00734, EC 2.6.1.9). Catalysed by histidinol-phosphate aminotransferase: hisC.
- L-Arogenate => L-Phenylalanine. L-Arogenate <=> L-Phenylalanine + H2O + CO2 (R00691, EC 4.2.1.51). Catalysed by chorismate mutase / prephenate dehydratase: pheA.
- O-Acetyl-L-serine + Hydrogen sulfide => L-Cysteine. O-Acetyl-L-serine + Hydrogen sulfide <=> L-Cysteine + Acetate (R00897, EC 2.5.1.47). Catalysed by cysteine synthase: cysK (NY023_20620).
- Phosphoribosyl-AMP => 5-(5-Phospho-D-ribosylaminoformimino)-1-(5-phosphoribosyl)-imidazole-4-carboxamide. Phosphoribosyl-AMP + H2O <=> 5-(5-Phospho-D-ribosylaminoformimino)-1-(5-phosphoribosyl)-imidazole-4-carboxamide (R04037, EC 3.5.4.19). Catalysed by phosphoribosyl-AMP cyclohydrolase: hisI (NY023_25450).
- 3-(Imidazol-4-yl)-2-oxopropyl phosphate => L-Histidinol phosphate. L-Histidinol phosphate + 2-Oxoglutarate <=> 3-(Imidazol-4-yl)-2-oxopropyl phosphate + L-Glutamate (R03243, EC 2.6.1.9). Catalysed by histidinol-phosphate aminotransferase: hisC.
- L-Histidinol phosphate => L-Histidinol. L-Histidinol phosphate + H2O <=> L-Histidinol + Orthophosphate (R03013, EC 3.1.3.15). Catalysed by histidinol-phosphatase: hisN (NY023_14495).
- Pyruvate => Oxaloacetate. ATP + Pyruvate + HCO3- <=> ADP + Orthophosphate + Oxaloacetate (R00344, EC 6.4.1.1). Catalysed by pyruvate carboxylase subunit B: oadA (NY023_27155).
- alpha-Isopropylmalate => (2R,3S)-3-Isopropylmalate. (2R,3S)-3-Isopropylmalate <=> alpha-Isopropylmalate (R10170, EC 4.2.1.33). Catalysed by 3-isopropylmalate/(R)-2-methylmalate dehydratase small subunit: leuD.
- (2R,3S)-3-Isopropylmalate => 4-Methyl-2-oxopentanoate. (2R,3S)-3-Isopropylmalate + NAD+ <=> 4-Methyl-2-oxopentanoate + CO2 + NADH + H+ (R10052, EC 1.1.1.85). Catalysed by 3-isopropylmalate dehydrogenase: leuB.
- L-Glutamine => L-Glutamate. 2 L-Glutamate + NADP+ <=> L-Glutamine + 2-Oxoglutarate + NADPH + H+ (R00114, EC 1.4.1.13). Catalysed by glutamate synthase (NADPH) large chain: gltB (NY023_25770).
- L-Serine => Pyruvate. L-Serine <=> Pyruvate + Ammonia (R00220, EC 4.3.1.19). Catalysed by threonine dehydratase: eutB, ilvA.
- O-Phospho-L-serine => L-Cysteine. O-Phospho-L-serine + Hydrogen sulfide <=> L-Cysteine + Orthophosphate (R07274, EC 2.5.1.47). Catalysed by cysteine synthase: cysK.
- O-Acetyl-L-serine => S-Sulfo-L-cysteine. O-Acetyl-L-serine + Thiosulfate <=> S-Sulfo-L-cysteine + Acetate (R03132, EC 2.5.1.144). Catalysed by S-sulfo-L-cysteine synthase (O-acetyl-L-serine-dependent): cysM (NY023_06745).
- L-Histidinol => L-Histidine. L-Histidinol + 2 NAD+ + H2O <=> L-Histidine + 2 NADH + 2 H+ (R01158, EC 1.1.1.23). Catalysed by histidinol dehydrogenase: hisD (NY023_05095).

Modules complete in this genome:
- Histidine biosynthesis, PRPP => histidine (M00026)
- Citrate cycle, first carbon oxidation, oxaloacetate => 2-oxoglutarate (M00010)
- Pentose phosphate pathway, non-oxidative phase, fructose-6P => ribose-5P (M00007)
- Lysine biosynthesis, succinyl-DAP pathway, aspartate => lysine (M00016)
- Isoleucine biosynthesis, threonine => 2-oxobutanoate => isoleucine (M00570)
